One subsystem of AGORA2 Escherichia coli 2729250, a genome-scale metabolic model of Escherichia coli 2729250, version 2.01: 19 reactions and 12 genes.

1. 8-amino-7-oxononanoate synthase, EC 2.3.1.47
   L-alanine + H+ + Pimeloyl-CoA <=> 8-Amino-7-oxononanoate + CO2 + CoA  (cytosol)

2. adenosylmethionine-8-amino-7-oxononanoate transaminase, EC 2.6.1.62
   8-Amino-7-oxononanoate + S-Adenosyl-L-methionine <=> S-Adenosyl-4-methylthio-2-oxobutanoate + 7,8-Diaminononanoate  (cytosol)
   Genes: 1116004.3.821.peg

3. dethiobiotin synthase, EC 6.3.3.3
   ATP + CO2 + 7,8-Diaminononanoate => ADP + Dethiobiotin + 3 H+ + phosphate  (cytosol)
   Genes: 1116004.3.1827.peg or 1116004.3.825.peg

4. Biotin synthase, EC 2.8.1.6
   S-Adenosyl-L-methionine + Dethiobiotin + Sulfur => Biotin + 5-Deoxyadenosine + H+ + L-methionine  (cytosol)
   Genes: 1116004.3.822.peg

5. Biotin-amide amidohydrolase
   Biotin amide + H2O <=> Biotin + Ammonium  (cytosol)
   Genes: WP_001298964.1 or EC2729250_RS22045

6. Biotin sulfoxide reductase, EC 1.-.-.-
   d-biotin d-sulfoxide + H+ + NADH => Biotin + H2O + NAD+  (cytosol)
   Genes: EC2729250_RS19735

7. Biotin sulfoxide reductase, EC 1.-.-.-
   d-biotin d-sulfoxide + H+ + NADPH => Biotin + H2O + NADP+  (cytosol)
   Genes: EC2729250_RS19735

8. biotin-carboxyl-carrier-protein:carbon-dioxide ligase (ADP-forming)
   Holocarboxylase (biotin covalent bound to Lys residue of apoC) + ATP + Bicarbonate => ADP + Carboxybiotin-carboxyl-carrier protein + H+ + phosphate  (cytosol)
   Genes: (EC2729250_RS18570 and EC2729250_RS18575 and EC2729250_RS22120 and unknown gene) or WP_000815510.1

9. Biotinidase (Biotin), EC 3.5.1.12
   Biocytin + H2O => Biotin + L-lysine  (cytosol)
   Genes: WP_001298964.1 or EC2729250_RS22045

10. Malonyl-CoA methyltransferase BioC, EC 2.1.1.197
   S-Adenosyl-L-methionine + Malonyl-CoA => S-Adenosyl-L-homocysteine + Malonyl-CoA methyl ester  (cytosol)

11. Malonyl-CoA condensation catalyzed by FabH
   H+ + Malonyl-[acyl-carrier protein] + Malonyl-CoA methyl ester => 3-ketoglutaryl-ACP methyl ester + CO2 + CoA  (cytosol)

12. 3-ketoacyl-ACP-reductase (FabG)
   3-ketoglutaryl-ACP methyl ester + H+ + NADPH => 3-hydroxyglutaryl-ACP methyl ester + NADP+  (cytosol)

13. 3-hydroxyacyl-ACP-dehydratase (FabZ)
   3-hydroxyglutaryl-ACP methyl ester => Enoylglutaryl-ACP methyl ester + H2O  (cytosol)

14. Enoyl-ACP-reductase (FabI)
   Enoylglutaryl-ACP methyl ester + H+ + NADPH => Glutaryl-ACP methyl ester + NADP+  (cytosol)

15. Glutaryl-ACP condensation catalyzed by FabB or FabF
   Glutaryl-ACP methyl ester + H+ + Malonyl-[acyl-carrier protein] => 3-ketopimeloyl-ACP methyl ester + acyl carrier protein + CO2  (cytosol)

16. 3-ketoacyl-ACP-reductase (FabG)
   3-ketopimeloyl-ACP methyl ester + H+ + NADPH => 3-hydroxypimeloyl-ACP methyl ester + NADP+  (cytosol)

17. 3-hydroxyacyl-ACP-dehydratase (FabZ)
   3-hydroxypimeloyl-ACP methyl ester => Enoylpimeloyl-ACP methyl ester + H2O  (cytosol)

18. Enoyl-ACP-reductase (FabI)
   Enoylpimeloyl-ACP methyl ester + H+ + NADPH => NADP+ + Pimeloyl-ACP methyl ester  (cytosol)

19. Cleavage of ester from pimeloyl-ACP methyl ester (BioH), EC 3.1.1.85
   H2O + Pimeloyl-ACP methyl ester => H+ + methanol + Pimeloyl-ACP  (cytosol)
   Genes: 1116004.3.3781_4.peg

Subsystem: Biotin metabolism